Hyaluronan metabolism in Streptococcus pneumoniae INV200
Subsystem of AGORA2 Streptococcus pneumoniae INV200, a genome-scale metabolic model of Streptococcus pneumoniae INV200, version 2.01. It holds 3 reactions.

reaction | equation | compartment | EC | gene rule | PMID
GLCAASE8e: beta-glucuronidase, hyaluronan degradation | Water + hyaluronan => D-glucuronate + hyaluronan degradation product 1 | extracellular space | 3.2.1.31 | - | -
NACHEX27e: beta-N-acetylhexosaminidase, hyaluronan degradation | Water + hyaluronan degradation product 1 => N-acetyl-D-glucosamine + hyaluronan biosynthesis, precursor 1 | extracellular space | 3.2.1.52 | - | -
GLCAASE9e: beta-glucuronidase, hyaluronan degradation | 2 Water + hyaluronan biosynthesis, precursor 1 => N-acetyl-D-glucosamine + D-glucuronate | extracellular space | 3.2.1.31 | - | -